Metabolic pathways - Geobacillus sp. LC300 (part 6 of 6)
KEGG pathway gel01100
Organism: Geobacillus sp. LC300 (Prokaryotes > Bacteria > Bacilli > Geobacillus)
The steps and any description are KEGG's general ones. This genome's genes are matched to them by orthology.
Only part of this genome's gene assignments is listed here.

Further reactions
- 4-Guanidinobutanamide <=> 4-Guanidinobutanoate. 4-Guanidinobutanamide + H2O <=> 4-Guanidinobutanoate + Ammonia (R03180, EC 3.5.1.4). Catalysed by amidase: IB49_03125.
- L-Arginine <=> N(omega)-Hydroxyarginine. 2 L-Arginine + 2 Reduced flavodoxin + 2 Oxygen <=> 2 N(omega)-Hydroxyarginine + 2 Oxidized flavodoxin + 2 H2O (R11712, EC 1.14.14.47). Catalysed by nitric-oxide synthase, bacterial: IB49_00320.
- L-Citrulline <=> L-Arginine. 2 L-Arginine + 3 Reduced flavodoxin + 4 Oxygen <=> 2 L-Citrulline + 2 Nitric oxide + 3 Oxidized flavodoxin + 4 H2O (R11711, EC 1.14.14.47). Catalysed by nitric-oxide synthase, bacterial: IB49_00320.
- Indole <=> L-Tryptophan. L-Serine + Indole <=> L-Tryptophan + H2O (R00674, EC 4.2.1.20). Catalysed by tryptophan synthase alpha chain: IB49_02770; tryptophan synthase beta chain: IB49_02775.
- Pyridoxamine phosphate <=> Pyridoxamine. ATP + Pyridoxamine <=> ADP + Pyridoxamine phosphate (R02493, EC 2.7.1.35). Catalysed by pyridoxine kinase: IB49_09805.
- O-Phospho-L-serine <=> L-Cysteine. O-Phospho-L-serine + Hydrogen sulfide <=> L-Cysteine + Orthophosphate (R07274, EC 2.5.1.47). Catalysed by cysteine synthase: IB49_10545, IB49_17970.
- Thiamine <=> 5-(2-Hydroxyethyl)-4-methylthiazole + 4-Amino-5-hydroxymethyl-2-methylpyrimidine. Thiamine + H2O <=> 4-Amino-5-hydroxymethyl-2-methylpyrimidine + 5-(2-Hydroxyethyl)-4-methylthiazole + H+ (R02133, EC 3.5.99.2). Catalysed by thiaminase (transcriptional activator TenA): IB49_13365.
- 4-Amino-5-aminomethyl-2-methylpyrimidine <=> 4-Amino-5-hydroxymethyl-2-methylpyrimidine. 4-Amino-5-aminomethyl-2-methylpyrimidine + H2O <=> 4-Amino-5-hydroxymethyl-2-methylpyrimidine + Ammonia (R09993, EC 3.5.99.2). Catalysed by thiaminase (transcriptional activator TenA): IB49_13365.
- Thymine <=> Thymidine. Thymidine + Orthophosphate <=> Thymine + 2-Deoxy-D-ribose 1-phosphate (R01570, EC 2.4.2.2). Catalysed by pyrimidine-nucleoside phosphorylase: deoA.
- Thymidine <=> dTMP. ATP + Thymidine <=> ADP + dTMP (R01567, EC 2.7.1.21). Catalysed by thymidine kinase: IB49_09450.
- Thymidine <=> dTMP. dTMP + H2O <=> Thymidine + Orthophosphate (R01569, EC 3.1.3.5). Catalysed by 5'-nucleotidase: IB49_00850.
- 7,8-Diaminononanoate <=> 8-Amino-7-(carboxyamino)nonanoate. 7,8-Diaminononanoate + CO2 <=> 8-Amino-7-(carboxyamino)nonanoate (R12933, EC 6.3.3.3). Catalysed by dethiobiotin synthetase: IB49_07185.
- 3-Oxopimeloyl-CoA <=> Glutaryl-CoA. 3-Oxopimeloyl-CoA + CoA <=> Glutaryl-CoA + Acetyl-CoA (R05586, EC 2.3.1.16). Catalysed by acetyl-CoA acyltransferase: IB49_05740, IB49_07135.
- Biotin <=> Biotinyl-5'-AMP. ATP + Biotin <=> Diphosphate + Biotinyl-5'-AMP (R01074, EC 6.3.4.15). Catalysed by BirA family transcriptional regulator, biotin operon repressor / biotin---[acetyl-CoA-carboxylase] ligase: IB49_02665.
- Biotinyl-5'-AMP <=> Holo-[carboxylase]. Biotinyl-5'-AMP + Apo-[carboxylase] <=> AMP + Holo-[carboxylase] (R05145, EC 6.3.4.15). Catalysed by BirA family transcriptional regulator, biotin operon repressor / biotin---[acetyl-CoA-carboxylase] ligase: IB49_02665.
- Allantoate <=> (S)-Ureidoglycine. Allantoate + H2O <=> (S)-Ureidoglycine + Ammonia + CO2 (R02423, EC 3.5.3.9). Catalysed by allantoate deiminase: IB49_08770.
- Urea <=> HCO3-. Urea + 2 H2O <=> HCO3- + 2 Ammonia (R13420, EC 3.5.1.5). Catalysed by urease subunit alpha: ureC (IB49_01525); urease subunit beta: IB49_01530; urease subunit gamma: IB49_01535.
- Starch <=> Dextrin. Starch <=> Dextrin + Maltose (R02112, EC 3.2.1.133). Catalysed by cyclomaltodextrinase / maltogenic alpha-amylase / neopullulanase: IB49_13785.
- Cyclomaltodextrin <=> Maltodextrin. Cyclomaltodextrin + H2O <=> Maltodextrin (R03122, EC 3.2.1.54). Catalysed by cyclomaltodextrinase / maltogenic alpha-amylase / neopullulanase: IB49_13785.
- Maltodextrin <=> Maltose. Maltodextrin + H2O <=> Maltose (R11262, EC 3.2.1.133). Catalysed by cyclomaltodextrinase / maltogenic alpha-amylase / neopullulanase: IB49_13785.
- Maltose <=> D-Glucose. Maltose + H2O <=> 2 D-Glucose (R00028, EC 3.2.1.20). Catalysed by alpha-glucosidase: IB49_13340.
- 4a-Hydroxytetrahydrobiopterin <=> Dihydrobiopterin. 4a-Hydroxytetrahydrobiopterin <=> Dihydrobiopterin + H2O (R04734, EC 4.2.1.96). Catalysed by 4a-hydroxytetrahydrobiopterin dehydratase: IB49_01905.
- Tetrahydrobiopterin <=> 7,8-Dihydrobiopterin. Tetrahydrobiopterin + NADP+ <=> 7,8-Dihydrobiopterin + NADPH + H+ (R11765, EC 1.5.1.3). Catalysed by dihydrofolate reductase: IB49_00910.
- Reduced FMN <=> FMN. Reduced FMN + NADP+ <=> FMN + NADPH + H+ (R05706, EC 1.5.1.38). Catalysed by FMN reductase: IB49_08425; FMN reductase (NADPH): IB49_00225.
- Molybdoenzyme molybdenum cofactor <=> Guanylyl molybdenum cofactor. Molybdoenzyme molybdenum cofactor + GTP <=> Guanylyl molybdenum cofactor + Diphosphate (R11581, EC 2.7.7.77). Catalysed by molybdenum cofactor guanylyltransferase: IB49_14100.
- Molybdoenzyme molybdenum cofactor <=> Cytidylyl molybdenum cofactor. Molybdoenzyme molybdenum cofactor + CTP <=> Cytidylyl molybdenum cofactor + Diphosphate (R11582, EC 2.7.7.76). Catalysed by molybdenum cofactor cytidylyltransferase: IB49_12415.
- 5-Oxoproline <=> L-Glutamate. ATP + 5-Oxoproline + 2 H2O <=> ADP + Orthophosphate + L-Glutamate (R00251, EC 3.5.2.9). Catalysed by 5-oxoprolinase (ATP-hydrolysing) subunit A: IB49_17860.
- Propanoate <=> Propanoyl phosphate. ATP + Propanoate <=> ADP + Propanoyl phosphate (R01353, EC 2.7.2.1). Catalysed by acetate kinase: IB49_05785.
- D-Tagatose 6-phosphate <=> D-Tagatose 1,6-bisphosphate. D-Tagatose 6-phosphate + ATP <=> D-Tagatose 1,6-bisphosphate + ADP (R03236, EC 2.7.1.11). Catalysed by 6-phosphofructokinase 1: IB49_05585.
- D-Tagatose 6-phosphate <=> D-Tagatose 1,6-bisphosphate. CTP + D-Tagatose 6-phosphate <=> CDP + D-Tagatose 1,6-bisphosphate (R03237, EC 2.7.1.11). Catalysed by 6-phosphofructokinase 1: IB49_05585.
- D-Tagatose 6-phosphate <=> D-Tagatose 1,6-bisphosphate. UTP + D-Tagatose 6-phosphate <=> UDP + D-Tagatose 1,6-bisphosphate (R03238, EC 2.7.1.11). Catalysed by 6-phosphofructokinase 1: IB49_05585.
- D-Tagatose 6-phosphate <=> D-Tagatose 1,6-bisphosphate. ITP + D-Tagatose 6-phosphate <=> IDP + D-Tagatose 1,6-bisphosphate (R03239, EC 2.7.1.11). Catalysed by 6-phosphofructokinase 1: IB49_05585.
- myo-Inositol 4-phosphate <=> myo-Inositol. myo-Inositol 4-phosphate + H2O <=> myo-Inositol + Orthophosphate (R01186, EC 3.1.3.25). Catalysed by myo-inositol-1(or 4)-monophosphatase: IB49_15620.
- 3,4-Dihydroxymandelaldehyde <=> 3,4-Dihydroxyphenylethyleneglycol. 3,4-Dihydroxyphenylethyleneglycol + NAD+ <=> 3,4-Dihydroxymandelaldehyde + NADH + H+ (R04880, EC 1.1.1.1). Catalysed by alcohol dehydrogenase, propanol-preferring: IB49_13935.
- L-Glutamate 5-semialdehyde <=> L-Glutamate. L-Glutamate 5-semialdehyde + NAD+ + H2O <=> L-Glutamate + NADH + H+ (R00245, EC 1.2.1.88). Catalysed by 1-pyrroline-5-carboxylate dehydrogenase: IB49_11230.
- 3'-Phosphoadenylyl sulfate <=> Adenylyl sulfate. 3'-Phosphoadenylyl sulfate + H2O <=> Adenylyl sulfate + Orthophosphate (R00508, EC 3.1.3.7). Catalysed by bifunctional oligoribonuclease and PAP phosphatase NrnA: IB49_05620.
- Raffinose <=> Melibiose. Raffinose + H2O <=> Melibiose + D-Fructose (R02410, EC 3.2.1.26). Catalysed by beta-fructofuranosidase: IB49_09760.
- Stachyose <=> D-Gal alpha 1->6D-Gal alpha 1->6D-Glucose. Stachyose + H2O <=> D-Gal alpha 1->6D-Gal alpha 1->6D-Glucose + D-Fructose (R03635, EC 3.2.1.26). Catalysed by beta-fructofuranosidase: IB49_09760.
- sn-Glycerol 3-phosphate <=> Glycerone phosphate. sn-Glycerol 3-phosphate + NAD+ <=> Glycerone phosphate + NADH + H+ (R00842, EC 1.1.1.94). Catalysed by glycerol-3-phosphate dehydrogenase (NAD(P)+): gpsA (IB49_02870).
- sn-Glycerol 3-phosphate <=> Glycerone phosphate. sn-Glycerol 3-phosphate + NADP+ <=> Glycerone phosphate + NADPH + H+ (R00844, EC 1.1.1.94). Catalysed by glycerol-3-phosphate dehydrogenase (NAD(P)+): gpsA.
- sn-Glycerol 3-phosphate <=> Glycerone phosphate. sn-Glycerol 3-phosphate + FAD <=> Glycerone phosphate + FADH2 (R00848, EC 1.1.5.3). Catalysed by glycerol-3-phosphate dehydrogenase: IB49_02535.
- sn-Glycerol 3-phosphate <=> 1-Acyl-sn-glycerol 3-phosphate. Acyl phosphate + sn-Glycerol 3-phosphate <=> 1-Acyl-sn-glycerol 3-phosphate + Orthophosphate (R12241, EC 2.3.1.275). Catalysed by acyl phosphate:glycerol-3-phosphate acyltransferase: IB49_00865.
- 1,2-Diacyl-sn-glycerol <=> Phosphatidate. ATP + 1,2-Diacyl-sn-glycerol <=> ADP + Phosphatidate (R02240, EC 2.7.1.107). Catalysed by diacylglycerol kinase (ATP): IB49_12035.
- 1,2-Diacyl-sn-glycerol <=> 3-D-Glucosyl-1,2-diacylglycerol. UDP-glucose + 1,2-Diacyl-sn-glycerol <=> UDP + 3-D-Glucosyl-1,2-diacylglycerol (R02689, EC 2.4.1.315). Catalysed by processive 1,2-diacylglycerol beta-glucosyltransferase: IB49_11370.
- 3-D-Glucosyl-1,2-diacylglycerol <=> Diglucosyldiacylglycerol. 3-D-Glucosyl-1,2-diacylglycerol + UDP-glucose <=> Diglucosyldiacylglycerol + UDP (R04377, EC 2.4.1.315). Catalysed by processive 1,2-diacylglycerol beta-glucosyltransferase: IB49_11370.
- Diglucosyldiacylglycerol <=> Glycerophosphoglycoglycerolipid. Phosphatidylglycerol + Diglucosyldiacylglycerol <=> 1,2-Diacyl-sn-glycerol + Glycerophosphoglycoglycerolipid (R05081, EC 2.7.8.20). Catalysed by lipoteichoic acid synthase: IB49_11305.
- alpha-Kojibiosyldiacylglycerol <=> Glycerophosphoglycoglycerolipid. Phosphatidylglycerol + alpha-Kojibiosyldiacylglycerol <=> 1,2-Diacyl-sn-glycerol + Glycerophosphoglycoglycerolipid (R10849, EC 2.7.8.20). Catalysed by lipoteichoic acid synthase: IB49_11305.
- N-Acetyl-D-glucosamine 6-phosphate <=> D-Glucosamine 6-phosphate. N-Acetyl-D-glucosamine 6-phosphate + H2O <=> D-Glucosamine 6-phosphate + Acetate (R02059, EC 3.5.1.25). Catalysed by N-acetylglucosamine-6-phosphate deacetylase: IB49_03170.
- N-Acetyl-D-glucosamine 6-phosphate <=> N-Acetylmuramic acid 6-phosphate. (R)-Lactate + N-Acetyl-D-glucosamine 6-phosphate <=> N-Acetylmuramic acid 6-phosphate + H2O (R08555, EC 4.2.1.126). Catalysed by N-acetylmuramic acid 6-phosphate etherase: murQ (IB49_01795).
- 3-(Methylthio)propanoate <=> 1,2-Dihydroxy-5-(methylthio)pent-1-en-3-one. 1,2-Dihydroxy-5-(methylthio)pent-1-en-3-one + Oxygen <=> 3-(Methylthio)propanoate + Formate + CO (R07363, EC 1.13.11.53). Catalysed by 1,2-dihydroxy-3-keto-5-methylthiopentene dioxygenase: IB49_15060.
- CDP-diacylglycerol <=> Phosphatidylglycerophosphate. CDP-diacylglycerol + sn-Glycerol 3-phosphate <=> CMP + Phosphatidylglycerophosphate (R01801, EC 2.7.8.5). Catalysed by CDP-diacylglycerol---glycerol-3-phosphate 3-phosphatidyltransferase: IB49_16700.
- D-Glucose 6-phosphate <=> D-Glucose. ATP + D-Glucose <=> ADP + D-Glucose 6-phosphate (R00299, EC 2.7.1.2). Catalysed by glucokinase: IB49_04020.
- D-Glucose 6-phosphate <=> D-Fructose 6-phosphate (R00771, EC 5.3.1.9). Catalysed by glucose-6-phosphate isomerase: IB49_02190, IB49_06610.
- Cys-Gly <=> Glycine + L-Cysteine. Cys-Gly + H2O <=> L-Cysteine + Glycine (R00899, EC 3.4.11.1). Catalysed by leucyl aminopeptidase: IB49_06830.
- Glutathione <=> R-S-Glutathione. RX + Glutathione <=> Halide + R-S-Glutathione (R03522, EC 2.5.1.18). Catalysed by glutathione S-transferase: IB49_07410.
- R-S-Cysteinylglycine <=> S-Substituted L-cysteine. R-S-Cysteinylglycine + H2O <=> S-Substituted L-cysteine + Glycine (R04951, EC 3.4.11.1). Catalysed by leucyl aminopeptidase: IB49_06830.
- Nitroalkane <=> Nitrite. Ethylnitronate + Oxygen + Reduced FMN <=> Acetaldehyde + Nitrite + FMN + H2O (R00025, EC 1.13.12.16). Catalysed by nitronate monooxygenase: IB49_01360.
- (R)-Malate <=> Pyruvate. (R)-Malate + NAD+ <=> Pyruvate + CO2 + NADH + H+ (R00215, EC 1.1.1.83). Catalysed by tartrate dehydrogenase/decarboxylase / D-malate dehydrogenase: IB49_09780.
- 4-Hydroxy-2-oxoglutarate <=> Glyoxylate. 4-Hydroxy-2-oxoglutarate <=> Pyruvate + Glyoxylate (R00470, EC 4.1.3.42). Catalysed by 2-dehydro-3-deoxyphosphogluconate aldolase / (4S)-4-hydroxy-2-oxoglutarate aldolase: IB49_01635.
- L-Asparagine <=> L-Aspartate. L-Asparagine + H2O <=> L-Aspartate + Ammonia (R00485, EC 3.5.1.1). Catalysed by L-asparaginase: IB49_02950.
- Formamide <=> Ammonia. Formamide + H2O <=> Formate + Ammonia (R00524, EC 3.5.1.49). Catalysed by formamidase: IB49_17205.
- L-Asparagine <=> L-Aspartate. ATP + L-Aspartate + L-Glutamine + H2O <=> AMP + Diphosphate + L-Asparagine + L-Glutamate (R00578, EC 6.3.5.4). Catalysed by asparagine synthase (glutamine-hydrolysing): IB49_14815.
- ITP <=> IDP. ITP + H2O <=> IDP + Orthophosphate (R00719, EC 3.6.1.73). Catalysed by inosine/xanthosine triphosphatase: yjjX (IB49_05955).
- ITP <=> IMP. ITP + H2O <=> IMP + Diphosphate (R00720, EC 3.6.1.66). Catalysed by XTP/dITP diphosphohydrolase: IB49_05200.
- ITP <=> IDP. ATP + IDP <=> ADP + ITP (R00722, EC 2.7.4.6). Catalysed by nucleoside-diphosphate kinase: IB49_02820.
- Ethanol <=> Acetaldehyde. Ethanol + NAD+ <=> Acetaldehyde + NADH + H+ (R00754, EC 1.1.1.1). Catalysed by alcohol dehydrogenase, propanol-preferring: IB49_13935.
- D-Ribose <=> D-Ribose 5-phosphate. ATP + D-Ribose <=> ADP + D-Ribose 5-phosphate (R01051, EC 2.7.1.15). Catalysed by ribokinase: IB49_08685.
- ADP-ribose <=> D-Ribose 5-phosphate. ADP-ribose + H2O <=> AMP + D-Ribose 5-phosphate (R01054, EC 3.6.1.13, 3.6.1.-). Catalysed by ADP-ribose diphosphatase: IB49_03400.
- O-Acetyl-L-homoserine <=> L-Homocysteine. O-Acetyl-L-homoserine + Hydrogen sulfide <=> L-Homocysteine + Acetate (R01287, EC 2.5.1.49). Catalysed by O-acetylhomoserine (thiol)-lyase: IB49_11840.
- 2-Oxosuccinamate <=> Oxaloacetate. 2-Oxosuccinamate + H2O <=> Oxaloacetate + Ammonia (R00348, EC 3.5.1.3). Catalysed by omega-amidase: IB49_15035.
- Acyl-[acyl-carrier protein] <=> trans-2,3-Dehydroacyl-[acyl-carrier protein]. Acyl-[acyl-carrier protein] + NADP+ <=> trans-2,3-Dehydroacyl-[acyl-carrier protein] + NADPH + H+ (R01404, EC 1.3.1.10, 1.3.1.104). Catalysed by enoyl-[acyl-carrier protein] reductase I: IB49_14495; enoyl-[acyl-carrier protein] reductase III: IB49_12935.
- D-Xylose <=> D-Xylonolactone. D-Xylose + NAD+ <=> D-Xylonolactone + NADH + H+ (R01429, EC 1.1.1.121, 1.1.1.175). Catalysed by D-xylose 1-dehydrogenase (NADP+, D-xylono-1,5-lactone-forming): IB49_01385.
- 2-Dehydro-3-deoxy-D-xylonate <=> Pyruvate. 2-Dehydro-3-deoxy-D-xylonate <=> Pyruvate + Glycolaldehyde (R01782, EC 4.1.2.28). Catalysed by 2-dehydro-3-deoxy-D-pentonate aldolase: IB49_01615.
- D-Xylose <=> D-Xylonolactone. D-Xylose + NADP+ <=> D-Xylonolactone + NADPH + H+ (R01430, EC 1.1.1.179). Catalysed by D-xylose 1-dehydrogenase (NADP+, D-xylono-1,5-lactone-forming): IB49_01385.
- D-Xylose <=> D-Xylulose (R01432, EC 5.3.1.5). Catalysed by xylose isomerase: IB49_01375.
- Cob(I)alamin <=> Cobamide coenzyme. ATP + Cob(I)alamin <=> Triphosphate + Cobamide coenzyme (R01492, EC 2.5.1.17). Catalysed by cob(I)alamin adenosyltransferase: IB49_03055; cob(I)alamin adenosyltransferase: IB49_00970.
- Deoxycytidine <=> dCMP. dCMP + H2O <=> Deoxycytidine + Orthophosphate (R01664, EC 3.1.3.5). Catalysed by 5'-nucleotidase: IB49_00850.
- Butanoylphosphate <=> Butanoic acid. ATP + Butanoic acid <=> ADP + Butanoylphosphate (R01688, EC 2.7.2.7). Catalysed by butyrate kinase: IB49_03690.
- (R)-S-Lactoylglutathione <=> (R)-Lactate. (R)-S-Lactoylglutathione + H2O <=> Glutathione + (R)-Lactate (R01736, EC 3.1.2.6). Catalysed by hydroxyacylglutathione hydrolase: IB49_04005.
- O-Acetyl-L-homoserine <=> L-Homocysteine. O-Acetyl-L-homoserine + Thiosulfate + Thioredoxin + H+ <=> L-Homocysteine + Sulfite + Thioredoxin disulfide + Acetate (R02026). Catalysed by cystathionine gamma-synthase: IB49_14655; O-acetylhomoserine (thiol)-lyase: IB49_11840.
- D-Mannitol 1-phosphate <=> D-Fructose 6-phosphate. D-Mannitol 1-phosphate + NAD+ <=> D-Fructose 6-phosphate + NADH + H+ (R00758, EC 1.1.1.17). Catalysed by mannitol-1-phosphate 5-dehydrogenase: IB49_01720.
- (S)-Lactaldehyde <=> Methylglyoxal. (S)-Lactaldehyde + NADP+ <=> Methylglyoxal + NADPH + H+ (R02260, EC 1.1.1.283). Catalysed by methylglyoxal/glyoxal reductase: IB49_13225.
- Nicotinamide-beta-riboside <=> Nicotinamide. Nicotinamide-beta-riboside + Orthophosphate <=> Nicotinamide + alpha-D-Ribose 1-phosphate (R02294, EC 2.4.2.1). Catalysed by purine-nucleoside phosphorylase: IB49_03365; purine-nucleoside phosphorylase: IB49_18245.
- Nicotinamide-beta-riboside <=> Nicotinamide D-ribonucleotide. Nicotinamide D-ribonucleotide + H2O <=> Nicotinamide-beta-riboside + Orthophosphate (R02323, EC 3.1.3.5). Catalysed by 5'-nucleotidase: IB49_00850.
- Nicotinamide D-ribonucleotide <=> NAD+. ATP + Nicotinamide D-ribonucleotide <=> Diphosphate + NAD+ (R00137, EC 2.7.7.18). Catalysed by nicotinate-nucleotide adenylyltransferase: IB49_04475.
- Deoxycytidine <=> Deoxyuridine. Deoxycytidine + H2O <=> Deoxyuridine + Ammonia (R02485, EC 3.5.4.5). Catalysed by cytidine deaminase: IB49_04245.
- Deoxyuridine <=> dUMP. ATP + Deoxyuridine <=> ADP + dUMP (R02099, EC 2.7.1.21). Catalysed by thymidine kinase: IB49_09450.
- Deoxyuridine <=> dUMP. dUMP + H2O <=> Deoxyuridine + Orthophosphate (R02102, EC 3.1.3.5). Catalysed by 5'-nucleotidase: IB49_00850.
- Deoxyuridine <=> Uracil. Deoxyuridine + Orthophosphate <=> Uracil + 2-Deoxy-D-ribose 1-phosphate (R02484, EC 2.4.2.2, 2.4.2.1). Catalysed by pyrimidine-nucleoside phosphorylase: deoA; purine-nucleoside phosphorylase: IB49_03365; purine-nucleoside phosphorylase: IB49_18245.
- Mannitol <=> D-Mannitol 1-phosphate. Protein N(pi)-phospho-L-histidine + Mannitol <=> Protein histidine + D-Mannitol 1-phosphate (R02704, EC 2.7.1.197). Catalysed by mannitol PTS system EIIA component: IB49_01725; mannitol PTS system EIICBA or EIICB component: IB49_01740.
- beta-D-Fructose 6-phosphate <=> alpha-D-Glucose 6-phosphate. alpha-D-Glucose 6-phosphate <=> beta-D-Fructose 6-phosphate (R02740, EC 5.3.1.9). Catalysed by glucose-6-phosphate isomerase: IB49_02190, IB49_06610.
- 2-Deoxy-D-ribose 1-phosphate <=> 2-Deoxy-D-ribose 5-phosphate (R02749, EC 5.4.2.7). Catalysed by phosphopentomutase: IB49_03370.
- 2-Deoxy-D-ribose 5-phosphate <=> D-Glyceraldehyde 3-phosphate. 2-Deoxy-D-ribose 5-phosphate <=> D-Glyceraldehyde 3-phosphate + Acetaldehyde (R01066, EC 4.1.2.4). Catalysed by deoxyribose-phosphate aldolase: IB49_04300.
- 2-Deoxy-D-ribose 5-phosphate <=> Deoxyribose. 2-Deoxy-D-ribose 5-phosphate + ADP <=> Deoxyribose + ATP (R02750, EC 2.7.1.15). Catalysed by ribokinase: IB49_08685.
- 3-Oxoacyl-[acyl-carrier protein] <=> (3R)-3-Hydroxyacyl-[acyl-carrier protein]. (3R)-3-Hydroxyacyl-[acyl-carrier protein] + NADP+ <=> 3-Oxoacyl-[acyl-carrier protein] + NADPH + H+ (R02767, EC 1.1.1.100). Catalysed by 3-oxoacyl-[acyl-carrier protein] reductase: IB49_00240, fabG, IB49_05745, IB49_15405, IB49_16180.
- (3R)-3-Hydroxyacyl-[acyl-carrier protein] <=> trans-2,3-Dehydroacyl-[acyl-carrier protein]. (3R)-3-Hydroxyacyl-[acyl-carrier protein] <=> trans-2,3-Dehydroacyl-[acyl-carrier protein] + H2O (R10208, EC 4.2.1.59). Catalysed by 3-hydroxyacyl-[acyl-carrier-protein] dehydratase: IB49_09195.
- UDP-N-acetylmuramoyl-L-alanine <=> UDP-N-acetylmuramoyl-L-alanyl-D-glutamate. ATP + UDP-N-acetylmuramoyl-L-alanine + D-Glutamate <=> ADP + Orthophosphate + UDP-N-acetylmuramoyl-L-alanyl-D-glutamate (R02783, EC 6.3.2.9). Catalysed by UDP-N-acetylmuramoylalanine--D-glutamate ligase: murD (IB49_15860).
- UDPMurNAc(oyl-L-Ala-D-gamma-Glu-L-Lys-D-Ala-D-Ala) <=> MurAc(oyl-L-Ala-D-gamma-Glu-L-Lys-D-Ala-D-Ala)-diphospho-undecaprenol. UDPMurNAc(oyl-L-Ala-D-gamma-Glu-L-Lys-D-Ala-D-Ala) + di-trans,poly-cis-Undecaprenyl phosphate <=> UMP + MurAc(oyl-L-Ala-D-gamma-Glu-L-Lys-D-Ala-D-Ala)-diphospho-undecaprenol (R05629, EC 2.7.8.13). Catalysed by phospho-N-acetylmuramoyl-pentapeptide-transferase: IB49_15855.
- MurAc(oyl-L-Ala-D-gamma-Glu-L-Lys-D-Ala-D-Ala)-diphospho-undecaprenol <=> Undecaprenyl-diphospho-N-acetylmuramoyl-(N-acetylglucosamine)-L-alanyl-gamma-D-glutamyl-L-lysyl-D-alanyl-D-alanine. MurAc(oyl-L-Ala-D-gamma-Glu-L-Lys-D-Ala-D-Ala)-diphospho-undecaprenol + UDP-N-acetyl-alpha-D-glucosamine <=> Undecaprenyl-diphospho-N-acetylmuramoyl-(N-acetylglucosamine)-L-alanyl-gamma-D-glutamyl-L-lysyl-D-alanyl-D-alanine + UDP (R05662, EC 2.4.1.227). Catalysed by UDP-N-acetylglucosamine--N-acetylmuramyl-(pentapeptide) pyrophosphoryl-undecaprenol N-acetylglucosamine transferase: IB49_11355.
- XTP <=> Xanthosine 5'-phosphate. XTP + H2O <=> Xanthosine 5'-phosphate + Diphosphate (R02720, EC 3.6.1.66). Catalysed by XTP/dITP diphosphohydrolase: IB49_05200.
- Pantetheine <=> Pantetheine 4'-phosphate. ATP + Pantetheine <=> ADP + Pantetheine 4'-phosphate (R02971, EC 2.7.1.33). Catalysed by type III pantothenate kinase: IB49_10535.
- 3-Mercaptolactate <=> Mercaptopyruvate. 3-Mercaptolactate + NAD+ <=> Mercaptopyruvate + NADH + H+ (R03104, EC 1.1.1.27). Catalysed by L-lactate dehydrogenase: IB49_12995.
- UDP-N-acetylmuramoyl-L-alanine <=> UDP-N-acetylmuramate. ATP + UDP-N-acetylmuramate + L-Alanine <=> ADP + Orthophosphate + UDP-N-acetylmuramoyl-L-alanine (R03193, EC 6.3.2.8). Catalysed by UDP-N-acetylmuramate--alanine ligase: IB49_05935.
- O-Acetyl-L-homoserine <=> L-Cystathionine. O-Acetyl-L-homoserine + L-Cysteine <=> L-Cystathionine + Acetate (R03217, EC 2.5.1.48). Catalysed by cystathionine gamma-synthase: IB49_14655.
- 2',3'-Cyclic AMP <=> 3'-AMP. 2',3'-Cyclic AMP + H2O <=> 3'-AMP (R03537, EC 3.1.4.16). Catalysed by 2',3'-cyclic-nucleotide 2'-phosphodiesterase: IB49_16730.
- 2',3'-Cyclic UMP <=> 3'-UMP. 2',3'-Cyclic UMP + H2O <=> 3'-UMP (R03538, EC 3.1.4.16). Catalysed by 2',3'-cyclic-nucleotide 2'-phosphodiesterase: IB49_16730.
- Cyanate <=> Carbamate. Cyanate + H+ + HCO3- <=> CO2 + Carbamate (R03546, EC 4.2.1.104). Catalysed by cyanate lyase: IB49_18665.
- Carbamate <=> Carbamoyl phosphate. ATP + Carbamate <=> ADP + Carbamoyl phosphate (R01395, EC 6.3.5.5). Catalysed by carbamoyl-phosphate synthase large subunit: IB49_16005; carbamoyl-phosphate synthase small subunit: IB49_14300, IB49_16000.
- D-Allose 6-phosphate <=> D-Allulose 6-phosphate (R09030, EC 5.3.1.6). Catalysed by ribose 5-phosphate isomerase B: IB49_09400.
- L-Selenocysteine <=> L-Alanine + Hydrogen selenide. L-Selenocysteine + Reduced acceptor <=> Hydrogen selenide + L-Alanine + Acceptor (R03599, EC 4.4.1.16). Catalysed by cysteine desulfurase / selenocysteine lyase: IB49_07070.
- Glutaminyl-tRNA <=> L-Glutamyl-tRNA(Gln). Glutaminyl-tRNA + L-Glutamate + Orthophosphate + ADP <=> L-Glutamyl-tRNA(Gln) + L-Glutamine + ATP + H2O (R03905, EC 6.3.5.7). Catalysed by aspartyl-tRNA(Asn)/glutamyl-tRNA(Gln) amidotransferase subunit A: gatA (IB49_11830); aspartyl-tRNA(Asn)/glutamyl-tRNA(Gln) amidotransferase subunit C: IB49_11825.
- L-Glutamyl-tRNA(Gln) <=> L-Glutamate. ATP + L-Glutamate + tRNA(Gln) <=> AMP + Diphosphate + L-Glutamyl-tRNA(Gln) (R03651, EC 6.1.1.24). Catalysed by nondiscriminating glutamyl-tRNA synthetase: IB49_10700.
- 2',3'-Cyclic CMP <=> 3'-CMP. 2',3'-Cyclic CMP + H2O <=> 3'-CMP (R03929, EC 3.1.4.16). Catalysed by 2',3'-cyclic-nucleotide 2'-phosphodiesterase: IB49_16730.
- (2S,3S)-3-Hydroxy-2-methylbutanoyl-CoA <=> 2-Methylacetoacetyl-CoA. (2S,3S)-3-Hydroxy-2-methylbutanoyl-CoA + NAD+ <=> 2-Methylacetoacetyl-CoA + NADH + H+ (R04203, EC 1.1.1.35). Catalysed by 3-hydroxyacyl-CoA dehydrogenase: IB49_12160.
- 2-Methylbut-2-enoyl-CoA <=> (S)-2-Methylbutanoyl-CoA. (S)-2-Methylbutanoyl-CoA + Acceptor <=> 2-Methylbut-2-enoyl-CoA + Reduced acceptor (R03172, EC 1.3.8.1, 1.3.8.7). Catalysed by butyryl-CoA dehydrogenase: IB49_09520; acyl-CoA dehydrogenase: IB49_00235, IB49_05755, IB49_15415, IB49_16825.
- L-Selenocysteine <=> L-Selenocystathionine. O-Phosphorylhomoserine + L-Selenocysteine <=> L-Selenocystathionine + Orthophosphate (R04944, EC 2.5.1.48). Catalysed by cystathionine gamma-synthase: IB49_14655.
- L-Selenocystathionine <=> Selenohomocysteine. L-Selenocystathionine + H2O <=> Selenohomocysteine + Ammonia + Pyruvate (R04941, EC 4.4.1.13). Catalysed by cysteine-S-conjugate beta-lyase: IB49_14660; cysteine-S-conjugate beta-lyase: IB49_06650.
- Selenohomocysteine <=> L-Selenomethionine. Selenohomocysteine + 5-Methyltetrahydropteroyltri-L-glutamate <=> L-Selenomethionine + Tetrahydropteroyltri-L-glutamate (R09365, EC 2.1.1.13). Catalysed by 5-methyltetrahydrofolate--homocysteine methyltransferase: IB49_13855; methionine synthase / methylenetetrahydrofolate reductase (NADH): IB49_13860.
- L-Selenomethionine <=> Selenomethionyl-tRNA(Met). ATP + L-Selenomethionine + tRNA(Met) <=> AMP + Diphosphate + Selenomethionyl-tRNA(Met) (R04773, EC 6.1.1.10). Catalysed by methionyl-tRNA synthetase: IB49_10355.
- L-Selenocysteine <=> L-Selenocystathionine. O-Succinyl-L-homoserine + L-Selenocysteine <=> L-Selenocystathionine + Succinate (R04946, EC 2.5.1.48). Catalysed by cystathionine gamma-synthase: IB49_14655.
- 2',3'-Cyclic GMP <=> Guanosine 3'-phosphate. 2',3'-Cyclic GMP + H2O <=> Guanosine 3'-phosphate (R05135, EC 3.1.4.16). Catalysed by 2',3'-cyclic-nucleotide 2'-phosphodiesterase: IB49_16730.
- trans-3-Chloroallyl aldehyde <=> trans-3-Chloro-2-propene-1-ol. trans-3-Chloro-2-propene-1-ol + NAD+ <=> trans-3-Chloroallyl aldehyde + NADH + H+ (R05233, EC 1.1.1.1). Catalysed by alcohol dehydrogenase, propanol-preferring: IB49_13935.
- cis-3-Chloroallyl aldehyde <=> cis-3-Chloro-2-propene-1-ol. cis-3-Chloro-2-propene-1-ol + NAD+ <=> cis-3-Chloroallyl aldehyde + NADH + H+ (R05234, EC 1.1.1.1). Catalysed by alcohol dehydrogenase, propanol-preferring: IB49_13935.
- (R,R)-Tartaric acid <=> 2-Hydroxy-3-oxosuccinate. (R,R)-Tartaric acid + NAD+ <=> 2-Hydroxy-3-oxosuccinate + NADH + H+ (R06180, EC 1.1.1.93). Catalysed by tartrate dehydrogenase/decarboxylase / D-malate dehydrogenase: IB49_09780.
- (S)-2-Aminobutanoate <=> 2-Oxobutanoate. (S)-2-Aminobutanoate + 2-Oxoglutarate <=> 2-Oxobutanoate + L-Glutamate (R10991, EC 2.6.1.42). Catalysed by branched-chain amino acid aminotransferase: IB49_05190.
- Acyl-[acyl-carrier protein] <=> Acyl phosphate. Acyl-[acyl-carrier protein] + Orthophosphate <=> Acyl phosphate + Acyl-carrier protein (R12240, EC 2.3.1.274). Catalysed by phosphate acyltransferase: IB49_16170.
- Acyl-[acyl-carrier protein] + Malonyl-[acyl-carrier protein] <=> 3-Oxoacyl-[acyl-carrier protein] + CO2 + Acyl-carrier protein (R02768, EC 2.3.1.179). Catalysed by 3-oxoacyl-[acyl-carrier-protein] synthase II: IB49_14345.

Other genes on the map
- IB49_09370: ATP synthase subunit A [K02108]
- IB49_09350: ATP F0F1 synthase subunit alpha [K02111; EC 7.1.2.2, 7.2.2.1]
- IB49_09340: ATP F0F1 synthase subunit beta [K02112; EC 7.1.2.2, 7.2.2.1]
- IB49_09335: ATP synthase F0F1 subunit epsilon [K02114]
- IB49_09345: ATP synthase F0F1 subunit gamma [K02115]
- IB49_15695: quinol oxidase subunit 1 [K02274; EC 7.1.1.9]
- IB49_18085: cytochrome C [K02274; EC 7.1.1.9]
- IB49_15690: cytochrome B [K02275; EC 7.1.1.9]
- IB49_18090: cytochrome B5 [K02275; EC 7.1.1.9]
- IB49_15700: cytochrome B oxidoreductase [K02276; EC 7.1.1.9]
- IB49_15705: cytochrome B6 [K02277; EC 7.1.1.9]
- IB49_03165: glucosamine-6-phosphate deaminase [K02564; EC 3.5.99.6]
- IB49_06865: NADH dehydrogenase [K03885; EC 1.6.5.9]
- IB49_03215: D-alanyl-D-alanine carboxypeptidase [K07258; EC 3.4.16.4]
- IB49_03355: D-alanyl-D-alanine carboxypeptidase [K07258; EC 3.4.16.4]
- IB49_10220: D-alanyl-D-alanine carboxypeptidase [K07258; EC 3.4.16.4]
- IB49_18250: peptidase M15 [K07260; EC 3.4.17.14]
- IB49_15840: stage V sporulation protein D [K08384]
- IB49_18400: penicillin-binding protein [K12555; EC 2.4.99.28, 3.4.16.4]
- IB49_02395: Crp/Fnr family transcriptional regulator [K16937; EC 1.8.5.2]
- IB49_09585: penicillin-binding protein [K21464; EC 2.4.99.28, 3.4.16.4]

Modules complete in this genome
- Valine/isoleucine biosynthesis, pyruvate => valine / 2-oxobutanoate => isoleucine (M00019)
- Cysteine biosynthesis, serine => cysteine (M00021)
- De novo purine biosynthesis, PRPP + glutamine => IMP (M00048)
- Adenine ribonucleotide biosynthesis, IMP => ADP,ATP (M00049)
- Guanine ribonucleotide biosynthesis, IMP => GDP,GTP (M00050)
- Pyrimidine ribonucleotide biosynthesis, UMP => UDP/UTP,CDP/CTP (M00052)
- Deoxyribonucleotide biosynthesis, ADP/GDP/CDP/UDP => dATP/dGTP/dCTP/dUTP (M00053)
- beta-Oxidation, acyl-CoA synthesis (M00086)
- Polyamine biosynthesis, arginine => agmatine => putrescine => spermidine (M00133)
- Formaldehyde assimilation, ribulose monophosphate pathway (M00345)
- Citrate cycle, second carbon oxidation, 2-oxoglutarate => oxaloacetate (M00011)
- Glyoxylate cycle (M00012)
- Glycolysis, core module involving three-carbon compounds (M00002)
- Gluconeogenesis, oxaloacetate => fructose-6P (M00003)
- PRPP biosynthesis, ribose-5P => PRPP (M00005)
- Glycolysis (Embden-Meyerhof pathway), glucose => pyruvate (M00001)
- NAD biosynthesis, aspartate => quinolinate => NAD (M00115)
- Pentose phosphate pathway, non-oxidative phase, fructose-6P => ribose-5P (M00007)
- Proline biosynthesis, glutamate => proline (M00015)
- Biotin biosynthesis, pimeloyl-ACP/CoA => biotin (M00123)
- Assimilatory sulfate reduction, sulfate => H2S (M00176)
- Cytochrome c oxidase, prokaryotes (M00155)
- UDP-Glc biosynthesis, Glc => UDP-Glc (M00549)
- Glycine cleavage system (M00621)
- Galactose degradation, Leloir pathway, galactose => alpha-D-glucose-1P (M00632)
- Cytochrome aa3-600 menaquinol oxidase (M00416)
- UDP-Gal biosynthesis, Gal => UDP-Gal (M00554)
- Isoleucine biosynthesis, threonine => 2-oxobutanoate => isoleucine (M00570)
- F-type ATPase, prokaryotes and chloroplasts (M00157)
- Phosphate acetyltransferase-acetate kinase pathway, acetyl-CoA => acetate (M00579)
- Leucine biosynthesis, 2-oxoisovalerate => 2-oxoisocaproate (M00432)
- Fatty acid biosynthesis, elongation (M00083)
- Pyruvate oxidation, pyruvate => acetyl-CoA (M00307)
- Cysteine biosynthesis, methionine => cysteine (M00609)
- beta-Oxidation (M00087)
- Arginine biosynthesis, ornithine => arginine (M00844)
- Proline degradation, proline => glutamate (M00970)
- Proline metabolism (M00972)
- Heme biosynthesis, bacteria, glutamyl-tRNA => coproporphyrin III => heme (M00926)
- UDP-GlcNAc biosynthesis, prokaryotes, Fru-6P => UDP-GlcNAc (M00909)
- Pyridoxal phosphate biosynthesis, R5P + glyceraldehyde-3P + glutamine => pyridoxal-P (M00916)
- UDP-MurNAc biosynthesis, Fru-6P => UDP-MurNAc (M00995)
- PreQ1 biosynthesis, GTP => 7-Aminomethyl-7-deazaguanine (M00988)
- UDP-GlcA/GalA biosynthesis, UDP-Glc => UDP-GlcA => UDP-GalA (M00999)
- GDP-Man biosynthesis, Fru-6P => GDP-Man (M01000)

Related pathways
- Glycolysis / Gluconeogenesis; Citrate cycle (TCA cycle); Pentose phosphate pathway; Pentose and glucuronate interconversions; Fructose and mannose metabolism; Galactose metabolism; Ascorbate and aldarate metabolism; Fatty acid biosynthesis; Fatty acid elongation; Fatty acid degradation; Ubiquinone and other terpenoid-quinone biosynthesis; Oxidative phosphorylation; Arginine biosynthesis; Purine metabolism; Pyrimidine metabolism; Alanine, aspartate and glutamate metabolism; Glycine, serine and threonine metabolism; Monobactam biosynthesis; Cysteine and methionine metabolism; Valine, leucine and isoleucine degradation; Valine, leucine and isoleucine biosynthesis; Lysine biosynthesis; Lysine degradation; Arginine and proline metabolism; Carbapenem biosynthesis; Histidine metabolism; Tyrosine metabolism; Phenylalanine metabolism; Benzoate degradation; Tryptophan metabolism; Phenylalanine, tyrosine and tryptophan biosynthesis; Novobiocin biosynthesis; beta-Alanine metabolism; Taurine and hypotaurine metabolism; Selenocompound metabolism; Cyanoamino acid metabolism; D-Amino acid metabolism; Glutathione metabolism; Starch and sucrose metabolism; Amino sugar and nucleotide sugar metabolism; Streptomycin biosynthesis; O-Antigen nucleotide sugar biosynthesis; Exopolysaccharide biosynthesis; Peptidoglycan biosynthesis; Teichoic acid biosynthesis; Glycerolipid metabolism; Inositol phosphate metabolism; Glycerophospholipid metabolism; alpha-Linolenic acid metabolism; Pyruvate metabolism; Chloroalkane and chloroalkene degradation; Naphthalene degradation; Aminobenzoate degradation; Glyoxylate and dicarboxylate metabolism; Propanoate metabolism; Styrene degradation; Butanoate metabolism; C5-Branched dibasic acid metabolism; One carbon pool by folate; Methane metabolism; Carbon fixation by Calvin cycle; Other carbon fixation pathways; Thiamine metabolism; Riboflavin metabolism; Vitamin B6 metabolism; Nicotinate and nicotinamide metabolism; Pantothenate and CoA biosynthesis; Biotin metabolism; Lipoic acid metabolism; Folate biosynthesis; Porphyrin metabolism; Terpenoid backbone biosynthesis; Pinene, camphor and geraniol degradation; Nitrogen metabolism; Sulfur metabolism; Caprolactam degradation
